One subsystem of model_merged_ori (HerbertYao/algal-pcFBA), a genome-scale metabolic model of Chlamydomonas reinhardtii: 4 reactions and 5 genes.

- Apocytochrome c [mitochondria] + Protoheme [mitochondria] + 4.2735 enzyme_HEMELm <=> Cytochrome c [mitochondria] + 4.2735 enzyme_HEMELm_rev. heme c ligase (mitochondria) (EC 4.4.1.17), encoded by Cre12.g525700 or Cre16.g690050.
- trans,trans-Farnesyl diphosphate [mitochondria] + H2O [mitochondria] + Protoheme [mitochondria] + 4.2735 enzyme_HEMEOSm => H+ [mitochondria] + Heme O [mitochondria] + Diphosphate [mitochondria] + 4.2735 enzyme_HEMEOSm_rev. heme o synthase (mitochondria) (EC 2.5.1.-), encoded by Cre12.g516350.
- H2O [mitochondria] + Heme O [mitochondria] + 4.2735 enzyme_HEMEASm => 5 H+ [mitochondria] + Heme A [mitochondria] + 4.2735 enzyme_HEMEASm_rev. heme a synthase (mitochondria) (EC 1.3), encoded by Cre02.g082700.
- 3 H+ [cytosol] + 3 NADPH [cytosol] + 3 O2 [cytosol] + Protoheme [cytosol] + 4.2735 enzyme_HOXG => Biliverdin [cytosol] + Carbon monoxide [cytosol] + Fe2+ [cytosol] + 3 H2O [cytosol] + 3 NADP+ [cytosol] + 4.2735 enzyme_HOXG_rev. heme oxygenase (EC 1.14.99.3), encoded by Cre11.g467753.

Subsystem: Porphyrin and chlorophyll metabolism